Lactobacillus paracasei subsp. paracasei Lpp126 (Tjmoutinho/Lactobacillus): Galactose metabolism
Organism: Lacticaseibacillus paracasei subsp. paracasei Lpp126
16 reactions and 27 genes.
The model file names no subsystems; reactions are grouped by the subsystem or pathway that their identifiers have in BiGG, VMH, KEGG or MetaCyc, so a group may be only a fragment of its pathway.

- D-Galactonate -> H2O + 2-Dehydro-3-deoxy-D-galactonate in the cytosol. D-Galactonate hydro-lyase (EC 4.2.1.6), encoded by (1256206_._3_._peg_._1946 or 1256206_._3_._peg_._1974) or (1256206_._3_._peg_._1946 or 1256206_._3_._peg_._1974).
- UDP-glucose <-> UDP-galactose in the cytosol. UDPglucose 4-epimerase (EC 5.1.3.2), encoded by 1256206_._3_._peg_._2355 or 1256206_._3_._peg_._733.
- UDP-galactose <-> UDP-D-galacto-1,4-furanose in the cytosol. UDP-D-galactopyranose furanomutase (EC 5.4.99.9), encoded by 1256206_._3_._peg_._1644 or 1256206_._3_._peg_._2292.
- H2O + Stachyose -> Galactose + Melitose in the cytosol. a-galactosidase (stachyose) (EC 3.2.1.22), encoded by 1256206_._3_._peg_._1371 or 1256206_._3_._peg_._1987.
- H2O + Melibiose <-> D-Glucose + Galactose in the cytosol. melibiose galactohydrolase (EC 3.2.1.22), encoded by 1256206_._3_._peg_._1371 or 1256206_._3_._peg_._1987.
- ATP + Galactose <-> ADP + H+ + D-Galactose 1-phosphate in the cytosol. ATP:D-galactose 1-phosphotransferase (EC 2.7.1.6), encoded by 1256206_._3_._peg_._2219.
- H2O + Melitose -> Sucrose + Galactose in the cytosol. Raffinose galactohydrolase (EC 3.2.1.22), encoded by 1256206_._3_._peg_._1371 or 1256206_._3_._peg_._1987.
- H2O + Sucrose -> D-Glucose + D-Fructose in the cytosol. sucrose glucohydrolase (EC 3.2.1.10, 3.2.1.20, 3.2.1.48), encoded by (1256206_._3_._peg_._782 or 1256206_._3_._peg_._840) or (1256206_._3_._peg_._1585 or 1256206_._3_._peg_._1586 or 1256206_._3_._peg_._2762) or (1256206_._3_._peg_._2558 or 1256206_._3_._peg_._629).
- H2O + Lactose-6-phosphate -> beta-D-Glucose + 6-Phospho-D-galactose in the cytosol. Lactose 6-phosphate 6-phosphogalactohydrolase (EC 3.2.1.85), encoded by 1256206_._3_._peg_._1696 or 1256206_._3_._peg_._1697.
- 6-Phospho-D-galactose <-> D-Tagatose 6-phosphate in the cytosol. D-Galactose 6-phosphate ketol-isomerase (EC 5.3.1.26), encoded by 1256206_._3_._peg_._1933 or 1256206_._3_._peg_._1932.
- UTP + D-Tagatose 6-phosphate <-> UDP + H+ + D-Tagatose 1,6-biphosphate in the cytosol. UTP:D-Tagatose 6-phosphate 1-phosphotransferase (EC 2.7.1.11), encoded by 1256206_._3_._peg_._2855.
- CTP + D-Tagatose 6-phosphate <-> H+ + CDP + D-Tagatose 1,6-biphosphate in the cytosol. CTP:D-Tagatose 6-phosphate 1-phosphotransferase (EC 2.7.1.11), encoded by 1256206_._3_._peg_._2855.
- ATP + D-Tagatose 6-phosphate <-> ADP + H+ + D-Tagatose 1,6-biphosphate in the cytosol. ATP:D-tagatose-6-phosphate 1-phosphotransferase (EC 2.7.1.11, 2.7.1.144, 2.7.1.56), encoded by ((1256206_._3_._peg_._2023 or 1256206_._3_._peg_._239 or 1256206_._3_._peg_._78) and 1256206_._3_._peg_._704) or 1256206_._3_._peg_._425 or 1256206_._3_._peg_._2855 or 1256206_._3_._peg_._2219.
- ITP + D-Tagatose 6-phosphate <-> H+ + IDP + D-Tagatose 1,6-biphosphate in the cytosol. ITP:D-Tagatose 6-phosphate 1-phosphotransferase (EC 2.7.1.11), encoded by 1256206_._3_._peg_._2855.
- D-Tagatose 1,6-biphosphate <-> Glycerone-phosphate + Glyceraldehyde3-phosphate in the cytosol. D-tagatose 1,6-bisphosphate D-glyceraldehyde-3-phosphate-lyase (glycerone-phosphate-forming) (EC 4.1.2.40), encoded by 1256206_._3_._peg_._2024.
- H2O + Manninotriose -> Galactose + Melibiose in the cytosol. rxn03838 (EC 3.2.1.22), encoded by 1256206_._3_._peg_._1371 or 1256206_._3_._peg_._1987.